AGORA2 Salmonella enterica subsp enterica serovar Agona str 65 H 72: Citric acid cycle
Organism: Salmonella enterica subsp enterica serovar Agona str 65 H 72
23 reactions and 39 genes.

1. aconitase (half-reaction A, Citrate hydro-lyase), EC 4.2.1.3
   Citrate <=> cis-Aconitate + H2O  (cytosol)
   Genes: SA65_RS09940 or ((SA65_RS15485 or WP_000099463.1) and SA65_RS15485)

2. aconitase (half-reaction B, Isocitrate hydro-lyase), EC 4.2.1.3
   cis-Aconitate + H2O <=> Isocitrate  (cytosol)
   Genes: SA65_RS09940 or (SA65_RS15485 and (SA65_RS15485 or WP_000099463.1))

3. isocitrate dehydrogenase NAD irreversible
   Isocitrate + NAD+ => 2-Oxoglutarate + CO2 + NADH  (cytosol)

4. 2-oxoglutarate dehydrogenase, EC 1.2.4.2
   2-Oxoglutarate + H+ + Thiamine diphosphate => 3-Carboxy-1-hydroxypropyl-ThPP + CO2  (cytosol)
   Genes: 1265671.3.660_13.peg or 1265671.3.891_12.peg or 1265671.3.892_11.peg

5. 3-Carboxy-1-hydroxypropyl-ThPP:lipoamide, EC 1.2.4.2
   3-Carboxy-1-hydroxypropyl-ThPP + lipoamide <=> S-Succinyldihydrolipoamide + Thiamine diphosphate  (cytosol)
   Genes: 1265671.3.660_13.peg or 1265671.3.891_12.peg or 1265671.3.892_11.peg

6. Isocitrate Dehydrogenase (NADP), EC 1.1.1.42
   Isocitrate + NADP+ => 2-Oxoglutarate + CO2 + NADPH  (cytosol)
   Genes: 1265671.3.2904_7.peg

7. Isocitrate lyase, EC 4.1.3.1
   Isocitrate => glyoxylate + Succinate  (cytosol)
   Genes: 1265671.3.3292_41.peg

8. succinate dehydrogenase
   FAD + Succinate => FADH2 + Fumarate  (cytosol)

9. fumarate reductase, EC 1.3.99.1
   Fumarate + Menaquinol 8 => Menaquinone 8 + Succinate  (cytosol)
   Genes: 1265671.3.3450_26.peg or 1265671.3.3451_24.peg or 1265671.3.3453_22.peg

10. succinate dehydrogenase (irreversible) (menaquinone8)
   Menaquinone 8 + Succinate => Fumarate + Menaquinol 8  (cytosol)
   Genes: 1265671.3.895_33.peg or 1265671.3.896_29.peg

11. fumarate reductase, EC 1.3.99.1
   2-Demethylmenaquinol 8 + Fumarate => 2-Demethylmenaquinone 8 + Succinate  (cytosol)
   Genes: 1265671.3.3450_26.peg or 1265671.3.3451_24.peg or 1265671.3.3453_22.peg

12. succinate dehydrogenase (irreversible), EC 1.3.5.2
   Ubiquinone-8 + Succinate => Fumarate + Ubiquinol-8  (cytosol)
   Genes: 1265671.3.895_33.peg or 1265671.3.896_29.peg

13. fumarate reductase, EC 1.3.99.1
   Fumarate + Ubiquinol-8 => Ubiquinone-8 + Succinate  (cytosol)

14. succinyl-CoA synthetase (ADP-forming), EC 6.2.1.5
   ATP + CoA + Succinate <=> ADP + phosphate + Succinyl-CoA  (cytosol)
   Genes: 1265671.3.889_20.peg or 1265671.3.890_21.peg

15. succinyl-CoA:enzyme N6-(dihydrolipoyl)lysine S-succinyltransferase, irreversible
   dihydrolipoamide + Succinyl-CoA => S-Succinyldihydrolipoamide + CoA  (cytosol)
   Genes: 1265671.3.660_13.peg or 1265671.3.891_12.peg or 1265671.3.892_11.peg

16. Fumarase, EC 4.2.1.2
   Fumarate + H2O <=> L-malate  (cytosol)
   Genes: 1265671.3.1420_34.peg or 1265671.3.1421_36.peg or 1265671.3.3436_36.peg or 1265671.3.845_35.peg

17. Malate Dehydrogenase, EC 1.1.1.299, 1.1.1.37
   L-malate + NAD+ <=> H+ + NADH + Oxaloacetate  (cytosol)
   Genes: 1265671.3.1827_38.peg

18. ITP oxaloacetate carboxy lyase adding ITP phosphoenolpyruvate forming, irreversible
   ITP(3-) + Oxaloacetate => CO2 + IDP(3-) + Phosphoenolpyruvate  (cytosol)
   Genes: SA65_RS14625 or WP_006494236.1

19. Oxaloacetate synthase, reversible, EC 2.3.3.1, 2.3.3.3, 4.1.3.7
   Citrate + CoA + H+ <=> Acetyl-CoA + H2O + Oxaloacetate  (cytosol)
   Genes: 1265671.3.897.peg

20. phosphoenolpyruvate carboxykinase, EC 4.1.1.49
   ATP + Oxaloacetate => ADP + CO2 + Phosphoenolpyruvate  (cytosol)
   Genes: SA65_RS28445

21. malic enzyme (NAD), EC 1.1.1.38
   L-malate + NAD+ => CO2 + NADH + Pyruvate  (cytosol)
   Genes: WP_000450515.1 or SA65_RS16230

22. Citrate Lyase, EC 4.1.3.6
   Citrate => Acetate + Oxaloacetate  (cytosol)
   Genes: (SA65_RS26850 or SA65_RS09450) or (SA65_RS26845 or SA65_RS09455) or (SA65_RS09445 or SA65_RS26855)

23. succinate dehyrdogenase, EC 1.3.99.1
   FADH2 + Ubiquinone-8 <=> FAD + Ubiquinol-8  (cytosol)
   Genes: ((SA65_RS10995 or WP_000775561.1 or SA65_RS22530) and (SA65_RS22525 or SA65_RS10990)) or SA65_RS11005 or SA65_RS11000